Transport, ABC system in an organism or community that the file does not name
Subsystem of SRR9205668.asm1 (Gibbons-Lab/2021_microbiome_course_data), a genome-scale metabolic model of an organism or community that the file does not name. It holds 4 reactions and 5 genes.
The model file names no subsystems; reactions are grouped by the subsystem or pathway that their identifiers have in BiGG, VMH, KEGG or MetaCyc, so a group may be only a fragment of its pathway.

- L-alanine-L-glutamate [periplasm] + ATP [cytosol] + H2O [cytosol] → L-alanine-L-glutamate [cytosol] + ADP [cytosol] + H+ [cytosol] + Phosphate [cytosol]. L Alaninylglutamate  LalaLglu  transport via ABC system  periplasm, encoded by k141_35_120.
- ATP [cytosol] + L-Carnosine [periplasm] + H2O [cytosol] → ADP [cytosol] + L-Carnosine [cytosol] + H+ [cytosol] + Phosphate [cytosol]. Carnosine transport via ABC system  periplasm, encoded by k141_35_120.
- ATP [cytosol] + H2O [cytosol] + Phenylacetaldehyde [periplasm] → ADP [cytosol] + H+ [cytosol] + Phenylacetaldehyde [cytosol] + Phosphate [cytosol]. Phenylacetaldehyde transport via ABC system  periplasm, encoded by k141_13_73.
- ATP [cytosol] + H2O [cytosol] + Urea [periplasm] → ADP [cytosol] + H+ [cytosol] + Phosphate [cytosol] + Urea [cytosol]. Urea transport via ABC system (periplasm), encoded by (k141_13_152 and k141_57_226) or (k141_40_88 and k141_57_226). Rhea 32803, 32804; MetaNetX MNXR105155.

Genes: k141_35_120, k141_13_73, k141_13_152, k141_57_226, k141_40_88